# Amino sugar and nucleotide sugar metabolism - Cereibacter sphaeroides 2.4.1
KEGG pathway rsp00520
Organism: Cereibacter sphaeroides 2.4.1 (Prokaryotes > Bacteria > Alphaproteobacteria > Cereibacter)
Genes are placed on KEGG's reference pathway by orthology. The organism may not use every step.
Class: Metabolism > Glycan biosynthesis and metabolism

## UDP-MurNAc biosynthesis, Fru-6P => UDP-MurNAc (module M00995, complete in this genome)
1) D-Fructose 6-phosphate => D-Glucosamine 6-phosphate. L-Glutamine + D-Fructose 6-phosphate <=> L-Glutamate + D-Glucosamine 6-phosphate (R00768, EC 2.6.1.16). Catalysed by glutamine---fructose-6-phosphate transaminase (isomerizing): RSP_1447, glmS (RSP_2502).
2) D-Glucosamine 6-phosphate <=> alpha-D-Glucosamine 1-phosphate. alpha-D-Glucosamine 1-phosphate <=> D-Glucosamine 6-phosphate (R02060, EC 5.4.2.10). Catalysed by phosphoglucosamine mutase: RSP_1863.
3) alpha-D-Glucosamine 1-phosphate => N-Acetyl-alpha-D-glucosamine 1-phosphate. Acetyl-CoA + alpha-D-Glucosamine 1-phosphate <=> CoA + N-Acetyl-alpha-D-glucosamine 1-phosphate (R05332, EC 2.3.1.157). Catalysed by bifunctional UDP-N-acetylglucosamine pyrophosphorylase / glucosamine-1-phosphate N-acetyltransferase: glmU (RSP_2503).
4) N-Acetyl-alpha-D-glucosamine 1-phosphate => UDP-N-acetyl-alpha-D-glucosamine. UTP + N-Acetyl-alpha-D-glucosamine 1-phosphate <=> Diphosphate + UDP-N-acetyl-alpha-D-glucosamine (R00416, EC 2.7.7.23). Catalysed by bifunctional UDP-N-acetylglucosamine pyrophosphorylase / glucosamine-1-phosphate N-acetyltransferase: glmU.
5) UDP-N-acetyl-alpha-D-glucosamine => UDP-N-acetyl-3-(1-carboxyvinyl)-D-glucosamine. Phosphoenolpyruvate + UDP-N-acetyl-alpha-D-glucosamine <=> UDP-N-acetyl-3-(1-carboxyvinyl)-D-glucosamine + Orthophosphate (R00660, EC 2.5.1.7). Catalysed by UDP-N-acetylglucosamine 1-carboxyvinyltransferase: RSP_0633.
6) UDP-N-acetyl-3-(1-carboxyvinyl)-D-glucosamine => UDP-N-acetylmuramate. UDP-N-acetylmuramate + NAD+ <=> UDP-N-acetyl-3-(1-carboxyvinyl)-D-glucosamine + NADH + H+ (R03191, EC 1.3.1.98). Catalysed by UDP-N-acetylmuramate dehydrogenase: murB (RSP_2110). Alternatively: UDP-N-acetylmuramate + NADP+ <=> UDP-N-acetyl-3-(1-carboxyvinyl)-D-glucosamine + NADPH + H+ (R03192, EC 1.3.1.98). Catalysed by UDP-N-acetylmuramate dehydrogenase: murB.

## UDP-Glc biosynthesis, Glc => UDP-Glc (module M00549, complete in this genome)
1) alpha-D-Glucose => alpha-D-Glucose 6-phosphate. ATP + alpha-D-Glucose <=> ADP + alpha-D-Glucose 6-phosphate (R01786, EC 2.7.1.2). Catalysed by glucokinase: glk (RSP_2875).
2) alpha-D-Glucose 6-phosphate <=> D-Glucose 1-phosphate. D-Glucose 1-phosphate <=> alpha-D-Glucose 6-phosphate (R00959, EC 5.4.2.2). Catalysed by phosphoglucomutase: pgm (RSP_2883).
3) D-Glucose 1-phosphate <=> UDP-glucose. UTP + D-Glucose 1-phosphate <=> Diphosphate + UDP-glucose (R00289, EC 2.7.7.9). Catalysed by UTP--glucose-1-phosphate uridylyltransferase: galU (RSP_1159), ugpG (RSP_2565).

## UDP-Xyl/L-Ara biosynthesis, UDP-Glc => UDP-Xyl => UDP-L-Ala (module M00997, complete in this genome)
1) UDP-glucose => UDP-glucuronate. UDP-glucose + H2O + 2 NAD+ <=> UDP-glucuronate + 2 NADH + 2 H+ (R00286, EC 1.1.1.22). Catalysed by UDPglucose 6-dehydrogenase: RSP_0653.
2) UDP-glucuronate => UDP-D-xylose. UDP-glucuronate <=> UDP-D-xylose + CO2 (R01384, EC 4.1.1.35). Catalysed by UDP-glucuronate decarboxylase: RSP_0160, RSP_0514.
3) UDP-D-xylose <=> UDP-L-arabinose. UDP-L-arabinose <=> UDP-D-xylose (R01473, EC 5.1.3.5). Catalysed by UDP-arabinose 4-epimerase: galE-2 (RSP_0159).

## GDP-Man biosynthesis, Fru-6P => GDP-Man (module M01000, complete in this genome)
1) D-Fructose 6-phosphate <=> D-Mannose 6-phosphate. D-Mannose 6-phosphate <=> D-Fructose 6-phosphate (R00772, EC 5.3.1.8). Catalysed by mannose-1-phosphate guanylyltransferase / mannose-6-phosphate isomerase: xanB (RSP_0834), xanB (RSP_4053).
2) D-Mannose 6-phosphate <=> D-Mannose 1-phosphate (R01818, EC 5.4.2.8). Catalysed by phosphomannomutase: manB (RSP_0835), noeK (RSP_4052).
3) D-Mannose 1-phosphate <=> GDP-mannose. GTP + D-Mannose 1-phosphate <=> Diphosphate + GDP-mannose (R00885, EC 2.7.7.13). Catalysed by mannose-1-phosphate guanylyltransferase / mannose-6-phosphate isomerase: xanB.

## UDP-MurNAc biosynthesis, anhMurNAc => UDP-MurNAc (module M00996, partly present)
1) 1,6-Anhydro-N-acetyl-beta-muramate => N-Acetylmuramic acid 6-phosphate. ATP + 1,6-Anhydro-N-acetyl-beta-muramate + H2O <=> ADP + N-Acetylmuramic acid 6-phosphate (R12755, EC 2.7.1.170). Catalysed by anhydro-N-acetylmuramic acid kinase: RSP_6056.
2) N-Acetylmuramic acid 6-phosphate => N-Acetylmuramate. Reaction R11785. No gene is listed for this step.
3) N-Acetylmuramate => N-Acetylmuramic acid alpha-1-phosphate. N-Acetylmuramate + ATP <=> N-Acetylmuramic acid alpha-1-phosphate + ADP (R11024, EC 2.7.1.221). Catalysed by N-acetylmuramate 1-kinase: RSP_1523.
4) N-Acetylmuramic acid alpha-1-phosphate => UDP-N-acetylmuramate. N-Acetylmuramic acid alpha-1-phosphate + UTP <=> UDP-N-acetylmuramate + Diphosphate (R11025, EC 2.7.7.99). Catalysed by N-acetyl-alpha-D-muramate 1-phosphate uridylyltransferase: RSP_1524.

## Further reactions
  UDP-glucuronate <=> UDP-D-galacturonate (R01385, EC 5.1.3.6). Catalysed by UDP-glucuronate 4-epimerase: RSP_3926.
  UDP-glucose <=> UDP-alpha-D-galactose (R00291, EC 5.1.3.2). Catalysed by UDP-glucose 4-epimerase: RSP_0652, RSP_3989.
  N-Acetyl-D-glucosamine 6-phosphate => D-Glucosamine 6-phosphate. N-Acetyl-D-glucosamine 6-phosphate + H2O <=> D-Glucosamine 6-phosphate + Acetate (R02059, EC 3.5.1.25). Catalysed by N-acetylglucosamine-6-phosphate deacetylase: nagA (RSP_1296).
  N-Acetyl-D-glucosamine => N-Acetyl-alpha-D-glucosamine 1-phosphate. N-Acetyl-D-glucosamine + ATP <=> N-Acetyl-alpha-D-glucosamine 1-phosphate + ADP (R08968, EC 2.7.1.162, 2.7.1.-). Catalysed by N-acetylmuramate 1-kinase: RSP_1523.
  Chitobiose => N-Acetyl-D-glucosamine. Chitobiose + H2O <=> 2 N-Acetyl-D-glucosamine (R00022, EC 3.2.1.52). Catalysed by beta-N-acetylhexosaminidase: RSP_2941.
  alpha-D-Glucose 6-phosphate <=> beta-D-Fructose 6-phosphate (R02740, EC 5.3.1.9). Catalysed by glucose-6-phosphate isomerase: pgi (RSP_2736).
  alpha-D-Glucose 6-phosphate <=> D-Fructose 6-phosphate (R13199, EC 5.3.1.9). Catalysed by glucose-6-phosphate isomerase: pgi.
  D-Glucose 1-phosphate <=> ADP-glucose. ATP + D-Glucose 1-phosphate <=> Diphosphate + ADP-glucose (R00948, EC 2.7.7.27). Catalysed by glucose-1-phosphate adenylyltransferase: glgC (RSP_2227), glgC1 (RSP_2886).
  D-Glucose 1-phosphate <=> CDP-glucose. CTP + D-Glucose 1-phosphate <=> Diphosphate + CDP-glucose (R00956, EC 2.7.7.33). Catalysed by glucose-1-phosphate cytidylyltransferase: RSP_1538.
  D-Glucose 1-phosphate => dTDP-glucose. dTTP + D-Glucose 1-phosphate <=> Diphosphate + dTDP-glucose (R02328, EC 2.7.7.24). Catalysed by glucose-1-phosphate thymidylyltransferase: rmlA_rfbA (RSP_3848).
  UDP-glucose => UDP-6-sulfoquinovose. UDP-glucose + Sulfite <=> UDP-6-sulfoquinovose + H2O (R05775, EC 3.13.1.1). Catalysed by UDP-sulfoquinovose synthase: sqdB (RSP_2569).
  D-Mannose => D-Mannose 6-phosphate. Protein N(pi)-phospho-L-histidine + D-Mannose <=> Protein histidine + D-Mannose 6-phosphate (R02630, EC 2.7.1.191). Catalysed by mannose PTS system EIIA component: RSP_1685.
  D-Fructose => D-Fructose 6-phosphate. ATP + D-Fructose <=> ADP + D-Fructose 6-phosphate (R00760, EC 2.7.1.4). Catalysed by fructokinase: RSP_2257.

## Modules complete in this genome
  UDP-Glc biosynthesis, Glc => UDP-Glc (M00549)
  UDP-GlcNAc biosynthesis, prokaryotes, Fru-6P => UDP-GlcNAc (M00909)
  UDP-MurNAc biosynthesis, Fru-6P => UDP-MurNAc (M00995)
  UDP-Xyl/L-Ara biosynthesis, UDP-Glc => UDP-Xyl => UDP-L-Ala (M00997)
  UDP-GlcA/GalA biosynthesis, UDP-Glc => UDP-GlcA => UDP-GalA (M00999)
  GDP-Man biosynthesis, Fru-6P => GDP-Man (M01000)
